One subsystem of C_symbiosum (DriesClose/Validation-PaRMMoSaHN), a genome-scale metabolic model of an organism or community that the file does not name: 4 reactions and 1 gene.

1. alpha-ribazole 5-phosphate phosphatase, EC 3.1.3.73
   H2O + alpha-Ribazole 5'-phosphate -> Phosphate + alpha-Ribazole  (cytosol)

2. Adenosylcobalamin 5'-phosphate synthase, EC 2.7.8.26
   alpha-Ribazole + Adenosylcobinamide-GDP <-> H+ + GMP + Calomide  (cytosol)
   Genes: NOEMGP_03135

3. adenosylcobinamide-GDP ribazoletransferase, EC 2.7.8.26
   Adenosylcobinamide-GDP + N1-(5-Phospho-alpha-D-ribosyl)-5-hydroxybenzimidazole -> H+ + GMP + Coalpha-[alpha-(5-hydroxybenzimidazolyl)]-Cobeta-adenosylcobamide 5'-phosphate  (cytosol)
   Genes: NOEMGP_03135

4. adenosylcobalamin/?-ribazole phosphatase, EC 3.1.3.73
   H2O + Coalpha-[alpha-(5-hydroxybenzimidazolyl)]-Cobeta-adenosylcobamide 5'-phosphate -> Phosphate + Coalpha-[alpha-(5-hydroxybenzimidazolyl)]-Cobeta-adenosylcobamide  (cytosol)

Subsystem: phenyl adenosylcobamide biosynthesis from adenosylcobinamide-GDP